A KEGG organism pathway
Organism: Prosthecochloris sp. SCSIO W1101 (Prokaryotes > Bacteria > Chlorobiota > Prosthecochloris)
Genes are placed on KEGG's reference pathway by orthology. The organism may not use every step.

## Interactions and regulation (reference wiring, genes placed by orthology)
  OO006_01755 [iscS] activates OO006_03195 [tusA].
  OO006_03195 [tusA] activates tusD.
  tusD activates tusC.
  OO006_01170 [moaD] activates OO006_01175 [MOCS2B].
  OO006_06030 [ynjE] is linked to OO006_01755 [iscS] (relation type not given).
  tusB activates tusC.

## Genes
  OO006_01755: cysteine desulfurase [K04487; EC 2.8.1.7]
  OO006_03195: sulfurtransferase TusA family protein [K04085; EC 2.8.1.-]
  tusB (OO006_03245): sulfurtransferase complex subunit TusB [K07237]
  tusC (OO006_03240): sulfurtransferase complex subunit TusC [K07236]
  tusD (OO006_03235): sulfurtransferase complex subunit TusD [K07235; EC 2.8.1.-]
  [EC:2.8.1.-]
  mnmA (OO006_02155): tRNA 2-thiouridine(34) synthase MnmA [K00566; EC 2.8.1.13]
  OO006_01175: molybdenum cofactor biosynthesis protein MoaE [K03635; EC 2.8.1.12]
  OO006_01155: radical SAM protein [K03639; EC 4.1.99.22]
  OO006_01170: MoaD/ThiS family protein [K03636]
  OO006_06030: rhodanese-like domain-containing protein [K21028; EC 2.8.1.11]
  thiS (OO006_07475): sulfur carrier protein ThiS [K03154]
  thiS (OO006_09800): sulfur carrier protein ThiS [K03154]
  OO006_09785: M67 family metallopeptidase [K21140; EC 3.13.1.6]

Name of this pathway: Sulfur relay system - Prosthecochloris sp. SCSIO W1101
KEGG pathway prow04122
Class: Genetic Information Processing > Folding, sorting and degradation
